Glycolysis / Gluconeogenesis in an organism or community that the file does not name
Subsystem of GCF_016458805.1 (allons42/eBiota), a genome-scale metabolic model of an organism or community that the file does not name. It holds 19 reactions and 24 genes.
The model file names no subsystems; reactions are grouped by the subsystem or pathway that their identifiers have in BiGG, VMH, KEGG or MetaCyc, so a group may be only a fragment of its pathway.

1. Alcohol dehydrogenase (ethanol, NADP) (ALCD2y), EC 1.1.1.1, 1.1.1.184, 1.1.1.2
   Ethanol + NADP+ ⇌ Acetaldehyde + H+ + NADPH  (cytosol)
   Genes: WP_057927550.1 or WP_124828189.1

2. Enolase (ENO), EC 4.2.1.11
   D-Glycerate 2-phosphate ⇌ H2O + Phosphoenolpyruvate  (cytosol)
   Genes: WP_006478406.1

3. Pyruvate kinase (PYK), EC 2.7.1.40
   ADP + H+ + Phosphoenolpyruvate → ATP + Pyruvate  (cytosol)
   Genes: WP_124827530.1 or WP_124829274.1

4. Pyruvate dehydrogenase (PDH), EC 2.3.1.12
   CoA + NAD+ + Pyruvate → Acetyl-CoA + CO2 + NADH  (cytosol)
   Genes: WP_124829455.1 or WP_175752002.1 or (WP_124825841.1 and WP_124829455.1) or (WP_124829455.1 and WP_199568475.1 and WP_199568476.1) or (WP_199568475.1 and WP_199568476.1 and WP_199568862.1)

5. Phosphoenolpyruvate synthase (PPS), EC 2.7.9.2
   ATP + H2O + Pyruvate → AMP + 2 H+ + Phosphoenolpyruvate + Phosphate  (cytosol)
   Genes: WP_124830131.1

6. Fructose-bisphosphate aldolase (FBA), EC 4.1.2.13
   D-Fructose 1,6-bisphosphate ⇌ Dihydroxyacetone phosphate + Glyceraldehyde 3-phosphate  (cytosol)
   Genes: WP_199568506.1

7. Triose-phosphate isomerase (TPI), EC 5.3.1.1
   Dihydroxyacetone phosphate ⇌ Glyceraldehyde 3-phosphate  (cytosol)
   Genes: WP_124827571.1

8. Fructose 6-phosphate aldolase (F6PA), EC 4.1.2
   D-Fructose 6-phosphate ⇌ Dihydroxyacetone + Glyceraldehyde 3-phosphate  (cytosol)

9. Glyceraldehyde-3-phosphate dehydrogenase (GAPD), EC 1.2.1.59
   Glyceraldehyde 3-phosphate + NAD+ + Phosphate ⇌ 3-Phospho-D-glyceroyl phosphate + H+ + NADH  (cytosol)
   Genes: WP_096506298.1

10. Phosphoglycerate kinase (PGK), EC 2.7.2.3
   3-Phospho-D-glycerate + ATP ⇌ 3-Phospho-D-glyceroyl phosphate + ADP  (cytosol)
   Genes: WP_124827531.1 or WP_124827571.1

11. Fructose-bisphosphatase (FBP), EC 3.1.3.11
   D-Fructose 1,6-bisphosphate + H2O → D-Fructose 6-phosphate + Phosphate  (cytosol)
   Genes: WP_124827956.1

12. Glucose 6 phosphate isomerase (G6PI3), EC 5.3.1.9
   Beta D glucose 6 phosphate ⇌ D-Fructose 6-phosphate  (cytosol)
   Genes: WP_124828437.1

13. Glucose-6-phosphate isomerase (PGI), EC 5.3.1.9
   D-Glucose 6-phosphate ⇌ D-Fructose 6-phosphate  (cytosol)
   Genes: WP_124828437.1

14. Hexokinase (D-glucose:ATP) (HEX1), EC 2.7.1.2
   ATP + D-Glucose → ADP + D-Glucose 6-phosphate + H+  (cytosol)
   Genes: WP_124825810.1 or WP_124827998.1

15. PEPCK re (PEPCK_re), EC 4.1.1.32
   GTP + Oxaloacetate → CO2 + GDP + Phosphoenolpyruvate  (cytosol)
   Genes: WP_124829815.1

16. Phosphoglycerate mutase (PGM), EC 5.4.2.12
   D-Glycerate 2-phosphate ⇌ 3-Phospho-D-glycerate  (cytosol)
   Genes: WP_124827845.1 or WP_124830648.1

17. Glycogen phosphorylase (GLCP)
   Glycogen + Phosphate → D-Glucose 1-phosphate  (cytosol)

18. Glucose-1-phosphate adenylyltransferase (GLGC), EC 2.7.7.27
   ATP + D-Glucose 1-phosphate + H+ → ADPglucose + Diphosphate  (cytosol)
   Genes: WP_124825893.1

19. Glycogen synthase (ADPGlc) (GLCS1), EC 2.4.1.21
   ADPglucose → ADP + Glycogen + H+  (cytosol)

Genes: WP_057927550.1, WP_124828189.1, WP_006478406.1, WP_199568506.1, WP_124827956.1, WP_124828437.1, WP_096506298.1, WP_124825893.1, WP_124825810.1, WP_124827998.1, WP_124829455.1, WP_175752002.1, WP_124825841.1, WP_199568475.1, WP_199568476.1, WP_199568862.1, WP_124829815.1, WP_124827531.1, WP_124827571.1, WP_124827845.1, WP_124830648.1, WP_124830131.1, WP_124827530.1, WP_124829274.1